Glycerophospholipid metabolism in an organism or community that the file does not name
Subsystem of 1496.3137.PATRIC.KEGGprot.bhi (csbl/cdifficile_diet_interactions), a genome-scale metabolic model of an organism or community that the file does not name. It holds 12 reactions and 19 genes.
The model file names no subsystems; reactions are grouped by the subsystem or pathway that their identifiers have in BiGG, VMH, KEGG or MetaCyc, so a group may be only a fragment of its pathway.
Identifiers like bcf:bcf_13095 are KEGG genes, often of other species, which seem to stand in for this genome's matching genes.

reaction | equation | compartment | EC | gene rule | PMID
rxn29959_c: Glycerophosphodiester phosphodiesterase (Glycerophosphoethanolamine) | Glycerophosphoethanolamine + H2O -> Aminoethanol + H+ + Glycerol-3-phosphate | cytosol | 3.1.4.2, 3.1.4.46 | bcf:bcf_13095 or cdc:CD196_1271 or cdf:CD630_16660 or mana:MAMMFC1_04217 | -
rxn06045_c: CDPdiacylglycerol:sn-glycerol-3-phosphate 3-phosphatidyltransferase | CDP-diacylglycerol + Glycerol-3-phosphate <-> Phosphatidylglycerophosphate + CMP + H+ | cytosol | 2.7.8.5 | cdf:CD630_13270 | -
rxn06080_c: Phosphatidylglycerophosphate phosphohydrolase | H2O + Phosphatidylglycerophosphate <-> Phosphate + Phosphatidylglycerol | cytosol | 3.1.3.27 | pib:BBD41_25135 | -
rxn07267_c: cardiolipin synthase | 2 Phosphatidylglycerol <-> Cardiolipin + Glycerol | cytosol | 2.7.8.- | cdf:CD630_34040 or caba:SBC2_45820 or xph:XppCFBP6546_13635 or cdc:CD196_0205 or anr:Ana3638_18280 | -
rxn37873_c: 1.1.1.8-RXN | NAD + Glycerol-3-phosphate <-> NADH + H+ + Glycerone-phosphate | cytosol | 1.1.1.8, 1.1.1.94 | pdc:CDIF630_02884 | -
rxn31786_c: Glycerol-3-Phosphate Dehydrogenase (Nad(P)+)-(Nadp) | NADP + Glycerol-3-phosphate <-> NADPH + H+ + Glycerone-phosphate | cytosol | 1.1.1.94 | pdc:CDIF630_02884 | -
rxn00621_c: CTP:sn-glycerol-3-phosphate cytidylyltransferase | CTP + Glycerol-3-phosphate <-> CDPglycerol + PPi | cytosol | 2.7.7.39 | - | -
rxn00539_c: Ethanolamine Ammonia-Lyase (Acetaldehyde-Forming) | Aminoethanol -> NH3 + Acetaldehyde | cytosol | 4.3.1.7 | cdf:CD630_19140 or cdc:CD196_1787 or cdf:CD630_19130 | -
rxn33398_c: Sn-Glycero-3-Phosphocholine Glycerophosphohydrolase | Glycerophosphocholine + H2O -> Choline + H+ + Glycerol-3-phosphate | cytosol | 3.1.4.2, 3.1.4.46 | bcf:bcf_13095 or cdc:CD196_1271 or cdf:CD630_16660 or mana:MAMMFC1_04217 | -
rxn03114_c: Geranylgeranyl Diphosphate:Sn-3-O-(Geranylgeranyl)Glycerol 1-Phosphate Geranylgeranyltransferase | sn-3-O-(Geranylgeranyl)glycerol 1-phosphate + Geranylgeranyl diphosphate -> 2,3-Bis-O-(geranylgeranyl)glycerol 1-phosphate + PPi + H+ | cytosol | 2.5.1.42 | pto:PTO0182 | -
rxn06090_c: Phsophatidyl-L-serine carboxy-lyase | ps_BS + H+ <-> Phosphatidylethanolamine + CO2 | cytosol | 4.1.1.65 | lbj:LBJ_1632 or lbl:LBL_1850 | -
rxn06043_c: CTP:phosphatidate cytidyltransferase | CTP + 1,2-diacyl-sn-glycerol 3-phosphate <-> PPi + CDP-diacylglycerol | cytosol | 2.7.7.41 | cdf:CD630_21350 | -